A KEGG organism pathway
Organism: Achromobacter insolitus (Prokaryotes > Bacteria > Betaproteobacteria > Achromobacter) (part 6 of 9)
The steps and any description are KEGG's general ones. This genome's genes are matched to them by orthology.

Further reactions
* 2-Hydroxymuconate semialdehyde <=> 2-Hydroxymuconate. 2-Hydroxymuconate semialdehyde + NAD+ + H2O <=> 2-Hydroxymuconate + NADH + H+ (R02762, EC 1.2.1.85). Catalysed by aminomuconate-semialdehyde/2-hydroxymuconate-6-semialdehyde dehydrogenase: BUW96_02880, BUW96_16325.
* 2-Hydroxymuconate <=> gamma-Oxalocrotonate (R03966, EC 5.3.2.6). Catalysed by 4-oxalocrotonate tautomerase: BUW96_12980, BUW96_17395.
* 2-Hydroxy-5-methyl-cis,cis-muconic semialdehyde <=> 2-Hydroxy-5-methyl-cis,cis-muconate. 2-Hydroxy-5-methyl-cis,cis-muconic semialdehyde + NAD+ + H2O <=> 2-Hydroxy-5-methyl-cis,cis-muconate + NADH + H+ (R05353, EC 1.2.1.85). Catalysed by aminomuconate-semialdehyde/2-hydroxymuconate-6-semialdehyde dehydrogenase: BUW96_02880, BUW96_16325.
* 2-Hydroxy-5-methyl-cis,cis-muconate <=> 2-Oxo-5-methyl-cis-muconate (R05389, EC 5.3.2.6). Catalysed by 4-oxalocrotonate tautomerase: BUW96_12980, BUW96_17395.
* 3-Oxo-OPC8-CoA <=> OPC6-CoA. OPC6-CoA + Acetyl-CoA <=> CoA + 3-Oxo-OPC8-CoA (R07891, EC 2.3.1.16). Catalysed by acetyl-CoA acyltransferase: BUW96_03100, BUW96_09195, BUW96_11730.
* 3-Oxo-OPC6-CoA <=> OPC4-CoA. OPC4-CoA + Acetyl-CoA <=> CoA + 3-Oxo-OPC6-CoA (R07895, EC 2.3.1.16). Catalysed by acetyl-CoA acyltransferase: BUW96_03100, BUW96_09195, BUW96_11730.
* 3-Oxo-OPC4-CoA <=> (+)-7-Isojasmonic acid CoA. (+)-7-Isojasmonic acid CoA + Acetyl-CoA <=> CoA + 3-Oxo-OPC4-CoA (R07899, EC 2.3.1.16). Catalysed by acetyl-CoA acyltransferase: BUW96_03100, BUW96_09195, BUW96_11730.
* Acetoacetyl-CoA <=> (R)-3-Hydroxybutanoyl-CoA. (R)-3-Hydroxybutanoyl-CoA + NADP+ <=> Acetoacetyl-CoA + NADPH + H+ (R01977, EC 1.1.1.36). Catalysed by acetoacetyl-CoA reductase: BUW96_17035, BUW96_18080, BUW96_19515.
* (R)-3-Hydroxybutanoyl-CoA <=> Crotonoyl-CoA. (R)-3-Hydroxybutanoyl-CoA <=> Crotonoyl-CoA + H2O (R03027, EC 4.2.1.55). Catalysed by 3-hydroxybutyryl-CoA dehydratase: BUW96_27425.
* 2-Oxoglutarate <=> L-Glutamate. L-Glutamate + NADP+ + H2O <=> 2-Oxoglutarate + Ammonia + NADPH + H+ (R00248, EC 1.4.1.13, 1.4.1.3, 1.4.1.4). Catalysed by glutamate dehydrogenase (NAD(P)+): BUW96_04345; glutamate dehydrogenase (NADP+): BUW96_24140; glutamate synthase (NADPH) large chain: BUW96_26795; glutamate synthase (NADPH) small chain: gltD (BUW96_26790).
* 5'-Methylthioadenosine <=> 5-Methylthio-D-ribose. 5'-Methylthioadenosine + H2O <=> Adenine + 5-Methylthio-D-ribose (R01401, EC 3.2.2.9). Catalysed by adenosylhomocysteine nucleosidase: BUW96_29585.
* 5'-Methylthioadenosine <=> S-Methyl-5-thio-D-ribose 1-phosphate. 5'-Methylthioadenosine + Orthophosphate <=> Adenine + S-Methyl-5-thio-D-ribose 1-phosphate (R01402, EC 2.4.2.28). Catalysed by purine-nucleoside/S-methyl-5'-thioadenosine phosphorylase / adenosine deaminase: BUW96_18090.
* 4-Methylthio-2-oxobutanoic acid <=> L-Methionine. 4-Methylthio-2-oxobutanoic acid + L-Glutamate <=> L-Methionine + 2-Oxoglutarate (R07396, EC 2.6.1.57). Catalysed by aromatic-amino-acid transaminase: BUW96_09310.
* Geranylgeranyl diphosphate <=> Prephytoene diphosphate. 2 Geranylgeranyl diphosphate <=> Diphosphate + Prephytoene diphosphate (R02065, EC 2.5.1.32). Catalysed by 15-cis-phytoene synthase: BUW96_10155.
* Prephytoene diphosphate <=> 15-cis-Phytoene. Prephytoene diphosphate <=> Diphosphate + 15-cis-Phytoene (R04218, EC 2.5.1.32). Catalysed by 15-cis-phytoene synthase: BUW96_10155.
* trans-Anhydromevalonate 5-phosphate <=> Isopentenyl phosphate. trans-Anhydromevalonate 5-phosphate <=> Isopentenyl phosphate + CO2 (R12895, EC 4.1.1.126). Catalysed by flavin prenyltransferase: BUW96_23220.
* Phosphoenolpyruvate <=> Pyruvate. ATP + Pyruvate <=> ADP + Phosphoenolpyruvate (R00200, EC 2.7.1.40). Catalysed by pyruvate kinase: BUW96_21330.
* (5S,6S)-6-Amino-5-hydroxycyclohexa-1,3-diene-1-carboxylate <=> (1R,6S)-6-Amino-5-oxocyclohex-2-ene-1-carboxylate (R09707, EC 5.3.3.17). Catalysed by trans-2,3-dihydro-3-hydroxyanthranilate isomerase: BUW96_01865.
* 5-Aminopentanoate <=> 5-Oxopentanoate. 5-Aminopentanoate + 2-Oxoglutarate <=> 5-Oxopentanoate + L-Glutamate (R02274, EC 2.6.1.48). Catalysed by 4-aminobutyrate aminotransferase / (S)-3-amino-2-methylpropionate transaminase / 5-aminovalerate transaminase: BUW96_04270.
* 5-Oxopentanoate <=> Glutarate. 5-Oxopentanoate + NAD+ + H2O <=> Glutarate + NADH + H+ (R02401, EC 1.2.1.20). Catalysed by succinate-semialdehyde dehydrogenase / glutarate-semialdehyde dehydrogenase: BUW96_05845, gabD, BUW96_25340.
* Glutarate + 2-Oxoglutarate <=> (S)-2-Hydroxyglutarate + Succinate. Glutarate + 2-Oxoglutarate + Oxygen <=> (S)-2-Hydroxyglutarate + Succinate + CO2 (R12216, EC 1.14.11.64). Catalysed by glutarate dioxygenase: BUW96_04605.
* Glutarate <=> Glutaryl-CoA. Glutarate + Succinyl-CoA <=> Glutaryl-CoA + Succinate (R13035, EC 2.8.3.-). Catalysed by glutaryl-CoA transferase: BUW96_21265, BUW96_26290, BUW96_27440, BUW96_27805.
* Glutaryl-CoA <=> Crotonoyl-CoA. Glutaryl-CoA + Electron-transferring flavoprotein <=> Crotonoyl-CoA + Reduced electron-transferring flavoprotein + CO2 (R02488, EC 1.3.8.6). Catalysed by glutaryl-CoA dehydrogenase: BUW96_13945.
* D-Lysine <=> 6-Amino-2-oxohexanoate (R13034). Catalysed by D-lysine oxidase: BUW96_06260.
* L-2-Aminoadipate 6-semialdehyde <=> L-2-Aminoadipate (R13037). Catalysed by L-aminoadipate-semialdehyde dehydrogenase: BUW96_12875.
* L-2-Aminoadipate <=> 2-Oxoadipate. L-2-Aminoadipate + 2-Oxoglutarate <=> 2-Oxoadipate + L-Glutamate (R01939, EC 2.6.1.39). Catalysed by 2-aminoadipate transaminase: BUW96_23865, BUW96_24920.
* 2-Oxoadipate <=> (R)-2-Hydroxyglutarate. 2-Oxoadipate + Oxygen <=> (R)-2-Hydroxyglutarate + CO2 (R13011, EC 1.13.11.93). Catalysed by 2-oxoadipate dioxygenase/decarboxylase: BUW96_19920.
* 2-Phosphoglycolate <=> Glycolate. 2-Phosphoglycolate + H2O <=> Glycolate + Orthophosphate (R01334, EC 3.1.3.18). Catalysed by phosphoglycolate phosphatase: BUW96_18725, BUW96_23825, BUW96_27480.
* Glycolate + Oxygen <=> Glyoxylate + Hydrogen peroxide (R00475, EC 1.1.3.15). Catalysed by glycolate dehydrogenase FAD-linked subunit: BUW96_00260; glycolate dehydrogenase FAD-binding subunit: BUW96_00265; glycolate dehydrogenase iron-sulfur subunit: BUW96_00270, BUW96_16120.
* Glyoxylate + L-Glutamate <=> 2-Oxoglutarate + Glycine. Glycine + 2-Oxoglutarate <=> Glyoxylate + L-Glutamate (R00372, EC 2.6.1.44, 2.6.1.-). Catalysed by alanine-glyoxylate transaminase / serine-glyoxylate transaminase / serine-pyruvate transaminase: BUW96_07690; 2-aminoadipate transaminase: BUW96_23865, BUW96_24920.
* Glyoxylate <=> Glycine. L-Alanine + Glyoxylate <=> Pyruvate + Glycine (R00369, EC 2.6.1.44, 2.6.1.-). Catalysed by alanine-glyoxylate transaminase / serine-glyoxylate transaminase / serine-pyruvate transaminase: BUW96_07690; 2-aminoadipate transaminase: BUW96_23865, BUW96_24920.
* Hydroxypyruvate <=> D-Glycerate. D-Glycerate + NADP+ <=> Hydroxypyruvate + NADPH + H+ (R01392, EC 1.1.1.79, 1.1.1.81). Catalysed by glyoxylate/hydroxypyruvate reductase: BUW96_19860, BUW96_21845.
* D-Ribulose 1-phosphate <=> Glycerone phosphate. D-Ribulose 1-phosphate <=> Glycerone phosphate + Glycolaldehyde (R12696, EC 4.1.2.17). Catalysed by L-fuculose-phosphate aldolase: BUW96_02770, BUW96_26620.
* Demethylmenaquinol <=> Menaquinol. Demethylmenaquinol + S-Adenosyl-L-methionine <=> Menaquinol + S-Adenosyl-L-homocysteine (R09736, EC 2.1.1.163). Catalysed by demethylmenaquinone methyltransferase / 2-methoxy-6-polyprenyl-1,4-benzoquinol methylase: BUW96_28125.
* UDP-glucose <=> UDP-glucuronate. UDP-glucose + H2O + 2 NAD+ <=> UDP-glucuronate + 2 NADH + 2 H+ (R00286, EC 1.1.1.22). Catalysed by UDPglucose 6-dehydrogenase: BUW96_26910.
* D-Xylulose <=> D-Xylulose 5-phosphate. ATP + D-Xylulose <=> ADP + D-Xylulose 5-phosphate (R01639, EC 2.7.1.17). Catalysed by xylulokinase: BUW96_28680.
* Cob(II)yrinate a,c diamide <=> Adenosyl cobyrinate a,c diamide. 2 ATP + 2 Cob(II)yrinate a,c diamide + [Reduced NADPH---hemoprotein reductase] <=> 2 Triphosphate + 2 Adenosyl cobyrinate a,c diamide + [Oxidized NADPH---hemoprotein reductase] (R12184, EC 2.5.1.17). Catalysed by cob(I)alamin adenosyltransferase: BUW96_24575.
* Coproporphyrin III <=> Fe-coproporphyrin III. Fe-coproporphyrin III + 2 H+ <=> Coproporphyrin III + Fe2+ (R11329, EC 4.99.1.9). Catalysed by protoporphyrin/coproporphyrin ferrochelatase: BUW96_20400.
* L-Galactose <=> L-Galactono-1,4-lactone. L-Galactose + NAD+ <=> L-Galactono-1,4-lactone + NADH + H+ (R07675, EC 1.1.1.122). Catalysed by D-threo-aldose 1-dehydrogenase: BUW96_08150.
* Oxaloacetate <=> L-Aspartate. L-Aspartate + 2-Oxoglutarate <=> Oxaloacetate + L-Glutamate (R00355, EC 2.6.1.1). Catalysed by aspartate aminotransferase: BUW96_22790.
* N-Acetyl-L-citrulline <=> L-Citrulline. N-Acetyl-L-citrulline + H2O <=> Acetate + L-Citrulline (R09107, EC 3.5.1.16). Catalysed by acetylornithine deacetylase: BUW96_18780, BUW96_19800, BUW96_21400.
* Anthraniloyl-CoA <=> 2-Methylquinolin-4-ol. Anthraniloyl-CoA + 2 Malonyl-CoA <=> 2-Methylquinolin-4-ol + 3 CO2 + 3 CoA (R12049, EC 2.3.1.-). Catalysed by acyl carrier protein: BUW96_18665.
* Indoleglycerol phosphate <=> Indole. Indoleglycerol phosphate <=> Indole + D-Glyceraldehyde 3-phosphate (R02340, EC 4.2.1.20). Catalysed by tryptophan synthase alpha chain: BUW96_15640, BUW96_18770; tryptophan synthase beta chain: BUW96_18775.
* Nitric oxide <=> Nitrous oxide. 2 Nitric oxide + 2 Ferrocytochrome c + 2 H+ <=> Nitrous oxide + 2 Ferricytochrome c + H2O (R00294, EC 1.7.2.5). Catalysed by nitric oxide reductase subunit B: BUW96_02225.
* Acetate <=> Acetyl-CoA. ATP + Acetate + CoA <=> AMP + Diphosphate + Acetyl-CoA (R00235, EC 6.2.1.1). Catalysed by acetyl-CoA synthetase: BUW96_02335, BUW96_18325, BUW96_18505.
* L-Gulonate <=> L-Gulono-1,4-lactone. L-Gulono-1,4-lactone + H2O <=> L-Gulonate (R02933, EC 3.1.1.17). Catalysed by gluconolactonase: BUW96_01830, BUW96_16155.
* Phosphoenolpyruvate <=> 3-Phosphonopyruvate (R00661, EC 5.4.2.9). Catalysed by phosphoenolpyruvate phosphomutase: BUW96_13040.
* Thiamin monophosphate <=> Thiamine. Thiamin monophosphate + H2O <=> Thiamine + Orthophosphate (R02135, EC 3.1.3.100). Catalysed by ribosome biogenesis GTPase / thiamine phosphate phosphatase: BUW96_17610.
* 2-trans,6-trans-Farnesal <=> Farnesoic acid. 2-trans,6-trans-Farnesal + NAD+ + H2O <=> Farnesoic acid + NADH + H+ (R08146, EC 1.2.1.3). Catalysed by aldehyde dehydrogenase (NAD+): BUW96_03155.
* E-Phenylitaconyl-CoA <=> (2S)-[(R)-Hydroxy(phenyl)methyl]succinyl-CoA. E-Phenylitaconyl-CoA + H2O <=> (2S)-[(R)-Hydroxy(phenyl)methyl]succinyl-CoA (R05599, EC 4.2.1.180). Catalysed by (E)-benzylidenesuccinyl-CoA hydratase: BUW96_15820.
* Naphthalene <=> cis-1,2-Dihydronaphthalene-1,2-diol. Naphthalene + Oxygen + NADH + H+ <=> cis-1,2-Dihydronaphthalene-1,2-diol + NAD+ (R02968, EC 1.14.12.12). Catalysed by naphthalene 1,2-dioxygenase ferredoxin component: BUW96_21025.
* Urate <=> 5-Hydroxyisourate. Urate + NADH + H+ + Oxygen <=> 5-Hydroxyisourate + NAD+ + H2O (R09514, EC 1.14.13.113). Catalysed by FAD-dependent urate hydroxylase: BUW96_08490.
* (S)-Allantoin <=> Allantoate. (S)-Allantoin + H2O <=> Allantoate (R02425, EC 3.5.2.5). Catalysed by allantoinase: BUW96_02795; allantoinase: BUW96_18200, BUW96_19280.
* L-Threonine <=> 2-Oxobutanoate. L-Threonine <=> 2-Oxobutanoate + Ammonia (R00996, EC 4.3.1.19). Catalysed by threonine dehydratase: BUW96_05470, BUW96_20030, BUW96_23890; L-serine/L-threonine ammonia-lyase: BUW96_22125.
* S-Adenosyl-L-homocysteine <=> S-Ribosyl-L-homocysteine. S-Adenosyl-L-homocysteine + H2O <=> S-Ribosyl-L-homocysteine + Adenine (R00194, EC 3.2.2.9). Catalysed by adenosylhomocysteine nucleosidase: BUW96_29585.
* 7,8-Dihydroneopterin 3'-triphosphate <=> 6-Pyruvoyltetrahydropterin. 7,8-Dihydroneopterin 3'-triphosphate <=> 6-Pyruvoyltetrahydropterin + Triphosphate (R04286, EC 4.2.3.12). Catalysed by 6-pyruvoyltetrahydropterin/6-carboxytetrahydropterin synthase: BUW96_07440.
* L-Serine <=> O-Acetyl-L-serine. L-Serine + Acetyl-CoA <=> O-Acetyl-L-serine + CoA (R00586, EC 2.3.1.30). Catalysed by serine O-acetyltransferase: BUW96_11590.
* Ammonia <=> L-Glutamine. ATP + L-Glutamate + Ammonia <=> ADP + Orthophosphate + L-Glutamine (R00253, EC 6.3.1.2). Catalysed by glutamine synthetase: BUW96_25565.
* (2R)-3-Sulfolactate <=> 3-Sulfopyruvate. (2R)-3-Sulfolactate + NAD+ <=> 3-Sulfopyruvate + NADH + H+ (R07136, EC 1.1.1.37). Catalysed by malate dehydrogenase: BUW96_18275.
* L-Arginine <=> L-Ornithine + Urea. L-Arginine + H2O <=> L-Ornithine + Urea (R00551, EC 3.5.3.1). Catalysed by arginase: BUW96_06360.
* Propanoyl-CoA <=> Propenoyl-CoA. Electron-transferring flavoprotein + Propanoyl-CoA <=> Reduced electron-transferring flavoprotein + Propenoyl-CoA (R04432, EC 1.3.8.1). Catalysed by butyryl-CoA dehydrogenase: BUW96_07230.
* 3-Oxopropanoate <=> Acetyl-CoA. 3-Oxopropanoate + CoA + NAD+ <=> Acetyl-CoA + CO2 + NADH + H+ (R00705, EC 1.2.1.18, 1.2.1.27). Catalysed by malonate-semialdehyde dehydrogenase (acetylating) / methylmalonate-semialdehyde dehydrogenase: BUW96_16830, BUW96_18540, BUW96_20465.
* 3-Oxopropanoate <=> Acetyl-CoA. 3-Oxopropanoate + CoA + NADP+ <=> Acetyl-CoA + CO2 + NADPH + H+ (R00706, EC 1.2.1.18). Catalysed by malonate-semialdehyde dehydrogenase (acetylating) / methylmalonate-semialdehyde dehydrogenase: BUW96_16830, BUW96_18540, BUW96_20465.
* 2,3-Dihydroxy-p-cumate <=> 2-Hydroxy-3-carboxy-6-oxo-7-methylocta-2,4-dienoate. 2,3-Dihydroxy-p-cumate + Oxygen <=> 2-Hydroxy-3-carboxy-6-oxo-7-methylocta-2,4-dienoate (R05248, EC 1.13.11.-). Catalysed by 2,3-dihydroxy-p-cumate/2,3-dihydroxybenzoate 3,4-dioxygenase: BUW96_02870.
* 2-Hydroxy-3-carboxy-6-oxo-7-methylocta-2,4-dienoate <=> 2-Hydroxy-6-oxo-7-methylocta-2,4-dienoate. 2-Hydroxy-3-carboxy-6-oxo-7-methylocta-2,4-dienoate <=> 2-Hydroxy-6-oxo-7-methylocta-2,4-dienoate + CO2 (R05377, EC 4.1.1.-). Catalysed by HCOMODA/2-hydroxy-3-carboxy-muconic semialdehyde decarboxylase: BUW96_02875.
* Acetoacetate <=> (R)-3-Hydroxybutanoate. (R)-3-Hydroxybutanoate + NAD+ <=> Acetoacetate + NADH + H+ (R01361, EC 1.1.1.30). Catalysed by 3-hydroxybutyrate dehydrogenase: BUW96_12155, BUW96_20085, BUW96_24305.
* (Z)-3-Ureidoacrylate peracid <=> (Z)-3-Peroxyaminoacrylate. (Z)-3-Ureidoacrylate peracid + H2O <=> (Z)-3-Peroxyaminoacrylate + Carbamate (R09947, EC 3.5.1.110). Catalysed by ureidoacrylate peracid hydrolase: BUW96_03555, BUW96_22570.
* L-Serine <=> Pyruvate. L-Serine <=> Pyruvate + Ammonia (R00220, EC 4.3.1.17, 4.3.1.19). Catalysed by L-serine dehydratase: BUW96_17320; threonine dehydratase: BUW96_05470, BUW96_20030, BUW96_23890; L-serine/L-threonine ammonia-lyase: BUW96_22125.
* 3-Aminopropanal <=> beta-Alanine. 3-Aminopropanal + NAD+ + H2O <=> beta-Alanine + NADH + H+ (R00904, EC 1.2.1.3). Catalysed by aldehyde dehydrogenase (NAD+): BUW96_03155.
* 8-Amino-7-(carboxyamino)nonanoate <=> Dethiobiotin. 8-Amino-7-(carboxyamino)nonanoate + ATP <=> Dethiobiotin + ADP + Orthophosphate (R12934, EC 6.3.3.3). Catalysed by dethiobiotin synthetase: BUW96_11020.
* CDP-4-dehydro-6-deoxy-D-glucose <=> CDP-4-dehydro-3,6-dideoxy-D-glucose. CDP-4-dehydro-3,6-dideoxy-D-glucose + NAD+ + H2O <=> CDP-4-dehydro-6-deoxy-D-glucose + NADH + H+ (R03391, EC 1.17.1.1). Catalysed by CDP-4-dehydro-6-deoxyglucose reductase, E3: BUW96_01125, BUW96_08720, BUW96_12455, BUW96_27270.
* CDP-4-dehydro-6-deoxy-D-glucose <=> CDP-4-dehydro-3,6-dideoxy-D-glucose. CDP-4-dehydro-3,6-dideoxy-D-glucose + NADP+ + H2O <=> CDP-4-dehydro-6-deoxy-D-glucose + NADPH + H+ (R03392, EC 1.17.1.1). Catalysed by CDP-4-dehydro-6-deoxyglucose reductase, E3: BUW96_01125, BUW96_08720, BUW96_12455, BUW96_27270.
* L-Histidine <=> Hercynine. L-Histidine + 3 S-Adenosyl-L-methionine + H+ <=> Hercynine + 3 S-Adenosyl-L-homocysteine (R01169, EC 2.1.1.44). Catalysed by L-histidine Nalpha-methyltransferase: BUW96_00420.
* 1D-myo-Inositol 3-phosphate <=> myo-Inositol. 1D-myo-Inositol 3-phosphate + H2O <=> myo-Inositol + Orthophosphate (R01187, EC 3.1.3.25). Catalysed by myo-inositol-1(or 4)-monophosphatase: BUW96_11985, BUW96_21520.
* N4-Acetylaminobutanal <=> 4-Acetamidobutanoate. N4-Acetylaminobutanal + NAD+ + H2O <=> 4-Acetamidobutanoate + NADH + H+ (R05050, EC 1.2.1.3). Catalysed by aldehyde dehydrogenase (NAD+): BUW96_03155.
* (S)-Malate <=> Pyruvate + CO2. (S)-Malate + NADP+ <=> Pyruvate + CO2 + NADPH + H+ (R00216, EC 1.1.1.40). Catalysed by malate dehydrogenase (oxaloacetate-decarboxylating)(NADP+): BUW96_14395, BUW96_15185, BUW96_18225.
* 1-Acyl-sn-glycerol 3-phosphate <=> Phosphatidate. Phosphatidate + CoA <=> 1-Acyl-sn-glycerol 3-phosphate + Acyl-CoA (R02241, EC 2.3.1.51). Catalysed by 1-acyl-sn-glycerol-3-phosphate acyltransferase: BUW96_21295, BUW96_22805.
* Prephenate <=> 3-(4-Hydroxyphenyl)pyruvate. Prephenate + NAD+ <=> 3-(4-Hydroxyphenyl)pyruvate + CO2 + NADH + H+ (R01728, EC 1.3.1.12). Catalysed by prephenate dehydrogenase: BUW96_17805.
* Prephenate <=> L-Arogenate. Oxaloacetate + L-Arogenate <=> L-Aspartate + Prephenate (R01731, EC 2.6.1.57). Catalysed by aromatic-amino-acid transaminase: BUW96_09310.
* L-Arogenate <=> L-Phenylalanine. L-Arogenate <=> L-Phenylalanine + H2O + CO2 (R00691, EC 4.2.1.51). Catalysed by chorismate mutase / prephenate dehydratase: BUW96_08590, BUW96_17815.
* L-Glutamate 5-semialdehyde <=> L-Glutamate. L-Glutamate 5-semialdehyde + NADP+ + H2O <=> L-Glutamate + NADPH + H+ (R13148, EC 1.2.1.88). Catalysed by RHH-type transcriptional regulator, proline utilization regulon repressor / proline dehydrogenase / delta 1-pyrroline-5-carboxylate dehydrogenase: putA.
* Nitrite <=> Ammonia. Ammonia + 3 NADP+ + 2 H2O <=> Nitrite + 3 NADPH + 3 H+ (R00789, EC 1.7.1.4). Catalysed by nitrite reductase [NAD(P)H] large subunit: BUW96_14445.
* Starch <=> D-Glucose 1-phosphate. Starch + Orthophosphate <=> Amylose + D-Glucose 1-phosphate (R02111, EC 2.4.1.1). Catalysed by 4-alpha-glucanotransferase: BUW96_06120.
* D-Glucose 1-phosphate <=> D-Glucose 6-phosphate (R08639, EC 5.4.2.2). Catalysed by phosphomannomutase / phosphoglucomutase: BUW96_11605, BUW96_16740.
* D-Arginine <=> 5-Guanidino-2-oxopentanoate. D-Arginine + Acceptor + H2O <=> 5-Guanidino-2-oxopentanoate + Ammonia + Reduced acceptor (R11018, EC 1.4.99.6). Catalysed by D-arginine dehydrogenase: BUW96_19695.
* Thiosulfate <=> Tetrathionate. 2 Thiosulfate + 2 Ferricytochrome c <=> Tetrathionate + 2 Ferrocytochrome c (R00029, EC 1.8.2.2). Catalysed by thiosulfate dehydrogenase: BUW96_06790.
* UDP-N-acetyl-alpha-D-glucosamine <=> UDP-N-acetyl-D-mannosamine (R00420, EC 5.1.3.14). Catalysed by UDP-N-acetylglucosamine 2-epimerase (non-hydrolysing): BUW96_17950.
* Hexadecanoic acid <=> Palmitoyl-CoA. ATP + Hexadecanoic acid + CoA <=> AMP + Palmitoyl-CoA + Diphosphate (R01280, EC 6.2.1.3). Catalysed by long-chain-fatty-acid---CoA ligase: BUW96_03095, BUW96_09200, BUW96_11380, BUW96_11745, BUW96_17870, BUW96_19560, BUW96_21230, BUW96_21525, BUW96_24205.
* Ubiquinone + NADH + H+ => Ubiquinol + NAD+. Ubiquinone + NADH + H+ + 4 H+ <=> Ubiquinol + NAD+ + 4 H+ (R11945, EC 7.1.1.2). Catalysed by NADH-quinone oxidoreductase subunit A: BUW96_19115; NADH-quinone oxidoreductase subunit B: BUW96_19110; NADH-quinone oxidoreductase subunit C: BUW96_19105; NADH-quinone oxidoreductase subunit D: BUW96_19100; NADH-quinone oxidoreductase subunit E: BUW96_19095; NADH-quinone oxidoreductase subunit F: BUW96_19090; NADH-quinone oxidoreductase subunit G: BUW96_19085; NADH-quinone oxidoreductase subunit H: BUW96_19080; NADH-quinone oxidoreductase subunit I: BUW96_19075; NADH-quinone oxidoreductase subunit J: BUW96_19070; NADH-quinone oxidoreductase subunit K: BUW96_19065; NADH-quinone oxidoreductase subunit L: BUW96_19060; NADH-quinone oxidoreductase subunit M: BUW96_19055.
* D-Ribose 5-phosphate <=> 5-Phospho-alpha-D-ribose 1-diphosphate. ATP + D-Ribose 5-phosphate <=> AMP + 5-Phospho-alpha-D-ribose 1-diphosphate (R01049, EC 2.7.6.1). Catalysed by ribose-phosphate pyrophosphokinase: BUW96_15695, BUW96_16640.
* Anthranilate <=> Catechol. Anthranilate + Oxygen + NADH + H+ <=> Catechol + Ammonia + CO2 + NAD+ (R00823, EC 1.14.12.1). Catalysed by anthranilate 1,2-dioxygenase large subunit: BUW96_02625, BUW96_09070; anthranilate 1,2-dioxygenase small subunit: BUW96_02620, BUW96_09075; anthranilate 1,2-dioxygenase ferredoxin component: BUW96_09065.
* Anthranilate <=> Catechol. Anthranilate + Oxygen + NADPH + H+ <=> Catechol + Ammonia + CO2 + NADP+ (R00825, EC 1.14.12.1). Catalysed by anthranilate 1,2-dioxygenase large subunit: BUW96_02625, BUW96_09070; anthranilate 1,2-dioxygenase small subunit: BUW96_02620, BUW96_09075; anthranilate 1,2-dioxygenase ferredoxin component: BUW96_09065.
* Salicylate <=> 2,5-Dihydroxybenzoate. Salicylate + NADH + Oxygen + H+ <=> 2,5-Dihydroxybenzoate + NAD+ + H2O (R07709, EC 1.14.13.172). Catalysed by naphthalene 1,2-dioxygenase ferredoxin component: BUW96_21025; salicylate 5-hydroxylase large subunit: BUW96_21015; salicylate 5-hydroxylase small subunit: BUW96_21020.
* Salicylate <=> 2,5-Dihydroxybenzoate. Salicylate + NADPH + Oxygen + H+ <=> 2,5-Dihydroxybenzoate + NADP+ + H2O (R07710, EC 1.14.13.172). Catalysed by naphthalene 1,2-dioxygenase ferredoxin component: BUW96_21025; salicylate 5-hydroxylase large subunit: BUW96_21015; salicylate 5-hydroxylase small subunit: BUW96_21020.
* 2-Oxoadipate <=> Glutaryl-CoA. 2-Oxoadipate + CoA + NAD+ <=> Glutaryl-CoA + CO2 + NADH + H+ (R01933, EC 1.2.1.-). Catalysed by dihydrolipoyl dehydrogenase: BUW96_03255, BUW96_03685, BUW96_06995, BUW96_13445, BUW96_18175, BUW96_28365; 2-oxoglutarate dehydrogenase E2 component (dihydrolipoamide succinyltransferase): BUW96_18180.
* Malonyl-[acyl-carrier protein] + Hexadecanoyl-[acp] <=> 3-Oxostearoyl-[acp]. Hexadecanoyl-[acp] + Malonyl-[acyl-carrier protein] <=> 3-Oxostearoyl-[acp] + Acyl-carrier protein + CO2 (R07762, EC 2.3.1.179). Catalysed by 3-oxoacyl-[acyl-carrier-protein] synthase II: BUW96_18660.
* 3-Oxostearoyl-[acp] <=> (3R)-3-Hydroxyoctadecanoyl-[acyl-carrier protein]. 3-Oxostearoyl-[acp] + NADPH + H+ <=> (3R)-3-Hydroxyoctadecanoyl-[acyl-carrier protein] + NADP+ (R07763, EC 1.1.1.100). Catalysed by 3-oxoacyl-[acyl-carrier protein] reductase: BUW96_02725, BUW96_03145, BUW96_06650, BUW96_08650, BUW96_10140, BUW96_13335, BUW96_15295, BUW96_15900, BUW96_16045, BUW96_16100, BUW96_17890, fabG, BUW96_21430, BUW96_21570, BUW96_23180, BUW96_23380, BUW96_28255, BUW96_28340, BUW96_28420.
* (3R)-3-Hydroxyoctadecanoyl-[acyl-carrier protein] <=> (2E)-Octadecenoyl-[acp]. (3R)-3-Hydroxyoctadecanoyl-[acyl-carrier protein] <=> (2E)-Octadecenoyl-[acp] + H2O (R07764, EC 2.3.1.-, 4.2.1.-). Catalysed by 3-hydroxyacyl-[acyl-carrier-protein] dehydratase: BUW96_04130.
* (2E)-Octadecenoyl-[acp] <=> Octadecanoyl-[acyl-carrier protein]. (2E)-Octadecenoyl-[acp] + NADH + H+ <=> Octadecanoyl-[acyl-carrier protein] + NAD+ (R07765, EC 1.3.1.9). Catalysed by enoyl-[acyl-carrier protein] reductase I: BUW96_14350, BUW96_22140.
* Retinol <=> Retinal. Retinol + NAD+ <=> Retinal + NADH + H+ (R02124, EC 1.1.1.1). Catalysed by S-(hydroxymethyl)glutathione dehydrogenase / alcohol dehydrogenase: BUW96_27130; alcohol dehydrogenase, propanol-preferring: BUW96_06375, BUW96_13915.
* CoA <=> Acyl-carrier protein. CoA + Apo-[acyl-carrier protein] <=> Adenosine 3',5'-bisphosphate + Acyl-carrier protein (R01625, EC 2.7.8.7). Catalysed by holo-[acyl-carrier protein] synthase: BUW96_11090; enterobactin synthetase component D / holo-[acyl-carrier protein] synthase: BUW96_05740.
* Acetyl-CoA <=> Malonyl-CoA. Malonyl-CoA <=> Acetyl-CoA + CO2 (R00233, EC 4.1.1.9). Catalysed by malonyl-CoA decarboxylase: BUW96_11220.
* Acetoacetyl-CoA <=> Acetoacetate. Succinyl-CoA + Acetoacetate <=> Succinate + Acetoacetyl-CoA (R00410, EC 2.8.3.5). Catalysed by 3-oxoacid CoA-transferase subunit A: BUW96_18430; 3-oxoacid CoA-transferase subunit B: BUW96_18425.
* Acetoacetyl-CoA <=> (S)-3-Hydroxybutanoyl-CoA. (S)-3-Hydroxybutanoyl-CoA + NADP+ <=> Acetoacetyl-CoA + NADPH + H+ (R01976, EC 1.1.1.157). Catalysed by 3-hydroxybutyryl-CoA dehydrogenase: BUW96_01835, BUW96_02575, BUW96_10715, BUW96_23170, BUW96_27810.
* (R)-3-Hydroxybutanoyl-CoA <=> Poly-beta-hydroxybutyrate. n (R)-3-Hydroxybutanoyl-CoA <=> Poly-beta-hydroxybutyrate + n CoA (R04254, EC 2.3.1.304). Catalysed by poly[(R)-3-hydroxyalkanoate] polymerase subunit PhaC: BUW96_18085.
* Poly-beta-hydroxybutyrate <=> (R)-3-((R)-3-Hydroxybutanoyloxy)butanoate. Poly-beta-hydroxybutyrate + H2O <=> Poly[(R)-3-hydroxybutanoate]x + (R)-3-((R)-3-Hydroxybutanoyloxy)butanoate (R05118, EC 3.1.1.75). Catalysed by poly(3-hydroxybutyrate) depolymerase: BUW96_18825.
* Crotonoyl-CoA <=> Butanoyl-CoA. Butanoyl-CoA + NAD+ <=> Crotonoyl-CoA + NADH + H+ (R01171, EC 1.3.1.44). Catalysed by enoyl-[acyl-carrier protein] reductase / trans-2-enoyl-CoA reductase (NAD+): BUW96_06935.
* Episterol <=> 5,7,24(28)-Ergostatrienol. Episterol + 2 Ferrocytochrome b5 + Oxygen + 2 H+ <=> 5,7,24(28)-Ergostatrienol + 2 Ferricytochrome b5 + 2 H2O (R07505). Catalysed by Delta7-sterol 5-desaturase: BUW96_24905.
* 3-Oxopropanoate <=> beta-Alanine. L-Alanine + 3-Oxopropanoate <=> Pyruvate + beta-Alanine (R00907, EC 2.6.1.18). Catalysed by beta-alanine--pyruvate transaminase: BUW96_16825.
* 3-Oxopropanoate <=> beta-Alanine. beta-Alanine + 2-Oxoglutarate <=> 3-Oxopropanoate + L-Glutamate (R00908, EC 2.6.1.19). Catalysed by 4-aminobutyrate aminotransferase: BUW96_11570; 4-aminobutyrate aminotransferase / (S)-3-amino-2-methylpropionate transaminase / 5-aminovalerate transaminase: BUW96_04270.
* Propanoyl-CoA <=> Propanoyl phosphate. Propanoyl-CoA + Orthophosphate <=> Propanoyl phosphate + CoA (R00921, EC 2.3.1.8). Catalysed by phosphate acetyltransferase: BUW96_04455, BUW96_14340.
* Methylmalonate <=> (R)-Methylmalonyl-CoA. Methylmalonate + CoA + ATP <=> (R)-Methylmalonyl-CoA + AMP + Diphosphate (R03383, EC 6.2.1.-). Catalysed by malonyl-CoA/methylmalonyl-CoA synthetase: BUW96_11210.
* Propanoyl-CoA <=> 2-Methylacetoacetyl-CoA. Propanoyl-CoA + Acetyl-CoA <=> CoA + 2-Methylacetoacetyl-CoA (R00927, EC 2.3.1.16). Catalysed by acetyl-CoA acyltransferase: BUW96_03100, BUW96_09195, BUW96_11730.
* Propanoyl-CoA <=> Enzyme N6-(S-propyldihydrolipoyl)lysine. Propanoyl-CoA + Enzyme N6-(dihydrolipoyl)lysine <=> CoA + Enzyme N6-(S-propyldihydrolipoyl)lysine (R10998, EC 2.3.1.168). Catalysed by 2-oxoisovalerate dehydrogenase E2 component (dihydrolipoyl transacylase): BUW96_03250.
* 2-Chloro-3-oxoadipate <=> 2,5-Dichloro-4-oxohex-2-enedioate. 2,5-Dichloro-4-oxohex-2-enedioate + 2 NADH + 2 H+ <=> 2-Chloro-3-oxoadipate + Hydrochloric acid + 2 NAD+ (R06848, EC 1.3.1.32). Catalysed by maleylacetate reductase: BUW96_09770.
* 2,5-Dichloro-4-oxohex-2-enedioate <=> 2,5-Dichloro-carboxymethylenebut-2-en-4-olide. 2,5-Dichloro-carboxymethylenebut-2-en-4-olide + H2O <=> 2,5-Dichloro-4-oxohex-2-enedioate (R06835, EC 3.1.1.45). Catalysed by carboxymethylenebutenolidase: BUW96_14640, BUW96_17330, BUW96_22880.
* L-Glutamate <=> L-Glutamine. L-Glutamine + H2O <=> L-Glutamate + Ammonia (R00256, EC 6.3.5.5). Catalysed by carbamoyl-phosphate synthase large subunit: carB; carbamoyl-phosphate synthase small subunit: BUW96_13770.
* 2-Oxoglutarate <=> L-Glutamate. 2 L-Glutamate + NADP+ <=> L-Glutamine + 2-Oxoglutarate + NADPH + H+ (R00114, EC 1.4.1.13). Catalysed by glutamate synthase (NADPH) large chain: BUW96_26795; glutamate synthase (NADPH) small chain: gltD.
* L-Glutamate <=> (S)-1-Pyrroline-5-carboxylate. (S)-1-Pyrroline-5-carboxylate + NAD+ + 2 H2O <=> L-Glutamate + NADH + H+ (R00707, EC 1.2.1.88). Catalysed by RHH-type transcriptional regulator, proline utilization regulon repressor / proline dehydrogenase / delta 1-pyrroline-5-carboxylate dehydrogenase: putA.
* 2-Oxoglutarate <=> L-Glutamate. L-Glutamate + NAD+ + H2O <=> 2-Oxoglutarate + Ammonia + NADH + H+ (R00243, EC 1.4.1.3). Catalysed by glutamate dehydrogenase (NAD(P)+): BUW96_04345.
* 2-Hydroxy-3-oxopropanoate <=> 2-Dehydro-3-deoxy-D-glucarate. 2-Hydroxy-3-oxopropanoate + Pyruvate <=> 2-Dehydro-3-deoxy-D-glucarate (R03277, EC 4.1.2.20). Catalysed by 2-dehydro-3-deoxyglucarate aldolase: BUW96_10020, BUW96_21410.
* Glyoxylate <=> Glycolate. Glycolate + NADP+ <=> Glyoxylate + NADPH + H+ (R00465, EC 1.1.1.79). Catalysed by glyoxylate/hydroxypyruvate reductase: BUW96_19860, BUW96_21845.
* (4R)-4-Hydroxy-2-oxoglutarate <=> L-erythro-4-Hydroxyglutamate. L-erythro-4-Hydroxyglutamate + 2-Oxoglutarate <=> (4R)-4-Hydroxy-2-oxoglutarate + L-Glutamate (R05052, EC 2.6.1.1). Catalysed by aspartate aminotransferase: BUW96_22790.
* L-erythro-4-Hydroxyglutamate <=> L-1-Pyrroline-3-hydroxy-5-carboxylate. L-1-Pyrroline-3-hydroxy-5-carboxylate + NAD+ + 2 H2O <=> L-erythro-4-Hydroxyglutamate + NADH + H+ (R04444, EC 1.2.1.88). Catalysed by RHH-type transcriptional regulator, proline utilization regulon repressor / proline dehydrogenase / delta 1-pyrroline-5-carboxylate dehydrogenase: putA.
* L-erythro-4-Hydroxyglutamate <=> L-1-Pyrroline-3-hydroxy-5-carboxylate. L-1-Pyrroline-3-hydroxy-5-carboxylate + NADP+ + 2 H2O <=> L-erythro-4-Hydroxyglutamate + NADPH + H+ (R04445, EC 1.2.1.88). Catalysed by RHH-type transcriptional regulator, proline utilization regulon repressor / proline dehydrogenase / delta 1-pyrroline-5-carboxylate dehydrogenase: putA.
* L-erythro-4-Hydroxyglutamate <=> L-4-Hydroxyglutamate semialdehyde. L-erythro-4-Hydroxyglutamate + NADH + H+ <=> L-4-Hydroxyglutamate semialdehyde + NAD+ + H2O (R05051, EC 1.2.1.88). Catalysed by RHH-type transcriptional regulator, proline utilization regulon repressor / proline dehydrogenase / delta 1-pyrroline-5-carboxylate dehydrogenase: putA.
* (4R)-4-Hydroxy-2-oxoglutarate <=> L-erythro-4-Hydroxyglutamate. D-Aspartate + (4R)-4-Hydroxy-2-oxoglutarate <=> Oxaloacetate + L-erythro-4-Hydroxyglutamate (R05053, EC 2.6.1.21). Catalysed by D-alanine transaminase: BUW96_08945, BUW96_24615.

The pathway described above: Metabolic pathways - Achromobacter insolitus
KEGG pathway ais01100
